Phosphatidylcholine Biosynthesis PC(20:5(5Z,8Z,11Z,14Z,17Z)/20:0) (SMP0150312, PW151981)

Organism: Bos taurus
Category: Metabolite Pathway / Metabolic
Propagated by homology from SMP0014778

Reactions among these elements
1. Ethanolamine + Adenosine triphosphate => O-Phosphoethanolamine + Adenosine diphosphate + Hydrogen Ion; catalyst: Choline/ethanolamine kinase
2. Cytidine triphosphate + O-Phosphoethanolamine => Pyrophosphate + CDP-ethanolamine; catalyst: Ethanolamine-phosphate cytidylyltransferase (PCYT2)
3. CDP-ethanolamine + DG(20:5(5Z,8Z,11Z,14Z,17Z)/20:0/0:0) => Cytidine monophosphate + PE(20:5(5Z,8Z,11Z,14Z,17Z)/20:0); catalyst: Choline/ethanolaminephosphotransferase
4. S-Adenosylmethionine + PE(20:5(5Z,8Z,11Z,14Z,17Z)/20:0) => S-Adenosylhomocysteine + PE-NMe(20:5(5Z,8Z,11Z,14Z,17Z)/20:0); catalyst: Phosphatidylethanolamine N-methyltransferase
5. PE-NMe(20:5(5Z,8Z,11Z,14Z,17Z)/20:0) + S-Adenosylmethionine => PE-NMe2(20:5(5Z,8Z,11Z,14Z,17Z)/20:0) + S-Adenosylhomocysteine; catalyst: Phosphatidylethanolamine N-methyltransferase
6. S-Adenosylmethionine + PE-NMe2(20:5(5Z,8Z,11Z,14Z,17Z)/20:0) => S-Adenosylhomocysteine + PC(20:5(5Z,8Z,11Z,14Z,17Z)/20:0); catalyst: Phosphatidylethanolamine N-methyltransferase
7. Choline + Adenosine triphosphate => Phosphorylcholine + Adenosine diphosphate; catalyst: Choline/ethanolamine kinase
8. Phosphorylcholine + Cytidine triphosphate + Hydrogen Ion => CDP-Choline + Pyrophosphate; catalyst: Choline-phosphate cytidylyltransferase (PCYT2)
9. CDP-Choline + DG(20:5(5Z,8Z,11Z,14Z,17Z)/20:0/0:0) => Cytidine monophosphate + Hydrogen Ion + PC(20:5(5Z,8Z,11Z,14Z,17Z)/20:0); catalyst: Choline/ethanolaminephosphotransferase
10. Phosphorylcholine => CDP-Choline; catalyst: Choline-phosphate cytidylyltransferase A (PCYT2)
11. PS(20:5(5Z,8Z,11Z,14Z,17Z)/20:0) => PE(20:5(5Z,8Z,11Z,14Z,17Z)/20:0) + Carbon dioxide; catalyst: Phosphatidylserine decarboxylase

Proteins
Ethanolamine-phosphate cytidylyltransferase (PCYT2, Q5EA75); Phosphatidylethanolamine N-methyltransferase (PEMT, Q7YRH6); Choline-phosphate cytidylyltransferase; Choline/ethanolamine kinase; Choline/EthanolaminePhosphoTransferase

Genes in the diagram
CHKA, CHPT1

Metabolites
Adenosine diphosphate; Adenosine triphosphate; Carbon dioxide; CDP-Choline; CDP-ethanolamine; Choline; Cytidine monophosphate; Cytidine triphosphate; DG(20:5(5Z,8Z,11Z,14Z,17Z)/20:0/0:0); Ethanolamine; Hydrogen Ion; O-Phosphoethanolamine; PC(20:5(5Z,8Z,11Z,14Z,17Z)/20:0); PE(20:5(5Z,8Z,11Z,14Z,17Z)/20:0); PE-NMe(20:5(5Z,8Z,11Z,14Z,17Z)/20:0); PE-NMe2(20:5(5Z,8Z,11Z,14Z,17Z)/20:0); Phosphorylcholine; PS(20:5(5Z,8Z,11Z,14Z,17Z)/20:0); Pyrophosphate; S-Adenosylhomocysteine; S-Adenosylmethionine

Summary
Phosphatidylcholines (PC) are a class of phospholipids that incorporate a phosphocholine headgroup into a diacylglycerol backbone. They are the most abundant phospholipid in eukaryotic cell membranes and has both structural and signalling roles. In eukaryotes, there exist two phosphatidylcholine biosynthesis pathways: the Kennedy pathway and the methylation pathway. The Kennedy pathway begins with the direct phosphorylation of free choline into phosphocholine followed by conversion into CDP-choline and subsequently phosphatidylcholine. It is the major synthesis route in animals. The methylation pathway involves the 3 successive methylations of phosphatidylethanolamine to form phosphatidylcholine. The first reaction of the Kennedy pathway involves the cytosol-localized enzyme choline/ethanolamine kinase catalyzing the conversion of choline into phosphocholine. Second, choline-phosphate cytidylyltransferase, localized to the endoplasmic reticulum membrane, catalyzes the conversion of phosphocholine to CDP-choline. Last, choline/ethanolaminephosphotransferase catalyzes phosphatidylcholine biosynthesis from CDP-choline. It requires either magnesium or manganese ions as cofactors. A parallel Kennedy pathway forms phosphatidylethanolamine from ethanolamine - the only difference being a different enzyme, ethanolamine-phosphate cytidylyltransferase, catalyzing the second step. Phosphatidylethanolamine is also synthesized from phosphatidylserine in the mitochondrial membrane by phosphatidylserine decarboxylase. Phosphatidylethanolamine funnels into the methylation pathway in which phosphatidylethanolamine N-methyltransferase (PEMT) then catalyzes three sequential N-methylation steps to convert phosphatidylethanolamine to phosphatidylcholine. PEMT uses S-adenosyl-L-methionine as a methyl donor.

References
PMID 16305752, PMID 19393038, PMID 6859873